Pathway: Fatty acid biosynthesis - Pseudomonas sp. MT-1
KEGG pathway psmt00061
Organism: Pseudomonas sp. MT-1 (Prokaryotes > Bacteria > other Gammaproteobacteria > Pseudomonas)
Derived from the reference map by orthology, which does not show that the pathway is active here.
Class: Metabolism > Lipid metabolism

## Fatty acid biosynthesis, elongation (module M00083, complete in this genome)
(1) Acetyl-[acyl-carrier protein] + Malonyl-[acyl-carrier protein] => Acetoacetyl-[acp]. Acetyl-[acyl-carrier protein] + Malonyl-[acyl-carrier protein] <=> Acetoacetyl-[acp] + CO2 + Acyl-carrier protein (R04355, EC 2.3.1.179, 2.3.1.41). Catalysed by 3-oxoacyl-[acyl-carrier-protein] synthase I: MT1_2035, MT1_4216; 3-oxoacyl-[acyl-carrier-protein] synthase II: MT1_3232, MT1_4219.
(2) Acetoacetyl-[acp] <=> (3R)-3-Hydroxybutanoyl-[acyl-carrier protein]. (3R)-3-Hydroxybutanoyl-[acyl-carrier protein] + NADP+ <=> Acetoacetyl-[acp] + NADPH + H+ (R04533, EC 1.1.1.100). Catalysed by 3-oxoacyl-[acyl-carrier protein] reductase: MT1_1413, MT1_2309, MT1_3003, MT1_3234, MT1_4218.
(3) (3R)-3-Hydroxybutanoyl-[acyl-carrier protein] <=> But-2-enoyl-[acyl-carrier protein]. (3R)-3-Hydroxybutanoyl-[acyl-carrier protein] <=> But-2-enoyl-[acyl-carrier protein] + H2O (R04428, EC 4.2.1.59). Catalysed by 3-hydroxyacyl-[acyl-carrier protein] dehydratase / trans-2-decenoyl-[acyl-carrier protein] isomerase: MT1_2036; 3-hydroxyacyl-[acyl-carrier-protein] dehydratase: MT1_3332.
(4) But-2-enoyl-[acyl-carrier protein] <=> Butyryl-[acp]. Butyryl-[acp] + NAD+ <=> But-2-enoyl-[acyl-carrier protein] + NADH + H+ (R04429, EC 1.3.1.9). Catalysed by enoyl-[acyl-carrier protein] reductase I: MT1_2588. Alternatively: Butyryl-[acp] + NADP+ <=> But-2-enoyl-[acyl-carrier protein] + NADPH + H+ (R04430, EC 1.3.1.10). Catalysed by enoyl-[acyl-carrier protein] reductase I: MT1_2588.
(5) Butyryl-[acp] + Malonyl-[acyl-carrier protein] => 3-Oxohexanoyl-[acp]. Butyryl-[acp] + Malonyl-[acyl-carrier protein] <=> 3-Oxohexanoyl-[acp] + CO2 + Acyl-carrier protein (R04952, EC 2.3.1.179, 2.3.1.41). Catalysed by 3-oxoacyl-[acyl-carrier-protein] synthase I: MT1_2035, MT1_4216; 3-oxoacyl-[acyl-carrier-protein] synthase II: MT1_3232, MT1_4219.
(6) 3-Oxohexanoyl-[acp] <=> (3R)-3-Hydroxyhexanoyl-[acyl-carrier protein]. (3R)-3-Hydroxyhexanoyl-[acyl-carrier protein] + NADP+ <=> 3-Oxohexanoyl-[acp] + NADPH + H+ (R04953, EC 1.1.1.100). Catalysed by 3-oxoacyl-[acyl-carrier protein] reductase: MT1_1413, MT1_2309, MT1_3003, MT1_3234, MT1_4218.
(7) (3R)-3-Hydroxyhexanoyl-[acyl-carrier protein] <=> trans-Hex-2-enoyl-[acp]. (3R)-3-Hydroxyhexanoyl-[acyl-carrier protein] <=> trans-Hex-2-enoyl-[acp] + H2O (R04954, EC 4.2.1.59). Catalysed by 3-hydroxyacyl-[acyl-carrier protein] dehydratase / trans-2-decenoyl-[acyl-carrier protein] isomerase: MT1_2036; 3-hydroxyacyl-[acyl-carrier-protein] dehydratase: MT1_3332.
(8) trans-Hex-2-enoyl-[acp] <=> Hexanoyl-[acp]. Hexanoyl-[acp] + NAD+ <=> trans-Hex-2-enoyl-[acp] + NADH + H+ (R04955, EC 1.3.1.9). Catalysed by enoyl-[acyl-carrier protein] reductase I: MT1_2588. Alternatively: Hexanoyl-[acp] + NADP+ <=> trans-Hex-2-enoyl-[acp] + NADPH + H+ (R04956, EC 1.3.1.10). Catalysed by enoyl-[acyl-carrier protein] reductase I: MT1_2588.
(9) Hexanoyl-[acp] + Malonyl-[acyl-carrier protein] => 3-Oxooctanoyl-[acp]. Hexanoyl-[acp] + Malonyl-[acyl-carrier protein] <=> 3-Oxooctanoyl-[acp] + CO2 + Acyl-carrier protein (R04957, EC 2.3.1.179, 2.3.1.41). Catalysed by 3-oxoacyl-[acyl-carrier-protein] synthase I: MT1_2035, MT1_4216; 3-oxoacyl-[acyl-carrier-protein] synthase II: MT1_3232, MT1_4219.
(10) 3-Oxooctanoyl-[acp] <=> (3R)-3-Hydroxyoctanoyl-[acyl-carrier protein]. (3R)-3-Hydroxyoctanoyl-[acyl-carrier protein] + NADP+ <=> 3-Oxooctanoyl-[acp] + NADPH + H+ (R04536, EC 1.1.1.100). Catalysed by 3-oxoacyl-[acyl-carrier protein] reductase: MT1_1413, MT1_2309, MT1_3003, MT1_3234, MT1_4218.
(11) (3R)-3-Hydroxyoctanoyl-[acyl-carrier protein] <=> trans-Oct-2-enoyl-[acp]. (3R)-3-Hydroxyoctanoyl-[acyl-carrier protein] <=> trans-Oct-2-enoyl-[acp] + H2O (R04537, EC 4.2.1.59). Catalysed by 3-hydroxyacyl-[acyl-carrier protein] dehydratase / trans-2-decenoyl-[acyl-carrier protein] isomerase: MT1_2036; 3-hydroxyacyl-[acyl-carrier-protein] dehydratase: MT1_3332.
(12) trans-Oct-2-enoyl-[acp] <=> Octanoyl-[acp]. Octanoyl-[acp] + NAD+ <=> trans-Oct-2-enoyl-[acp] + NADH + H+ (R04958, EC 1.3.1.9). Catalysed by enoyl-[acyl-carrier protein] reductase I: MT1_2588. Alternatively: Octanoyl-[acp] + NADP+ <=> trans-Oct-2-enoyl-[acp] + NADPH + H+ (R04959, EC 1.3.1.10). Catalysed by enoyl-[acyl-carrier protein] reductase I: MT1_2588.
(13) Octanoyl-[acp] + Malonyl-[acyl-carrier protein] => 3-Oxodecanoyl-[acp]. Octanoyl-[acp] + Malonyl-[acyl-carrier protein] <=> 3-Oxodecanoyl-[acp] + CO2 + Acyl-carrier protein (R04960, EC 2.3.1.179, 2.3.1.41). Catalysed by 3-oxoacyl-[acyl-carrier-protein] synthase I: MT1_2035, MT1_4216; 3-oxoacyl-[acyl-carrier-protein] synthase II: MT1_3232, MT1_4219.
(14) 3-Oxodecanoyl-[acp] <=> (3R)-3-Hydroxydecanoyl-[acyl-carrier protein]. (3R)-3-Hydroxydecanoyl-[acyl-carrier protein] + NADP+ <=> 3-Oxodecanoyl-[acp] + NADPH (R04534, EC 1.1.1.100). Catalysed by 3-oxoacyl-[acyl-carrier protein] reductase: MT1_1413, MT1_2309, MT1_3003, MT1_3234, MT1_4218.
(15) (3R)-3-Hydroxydecanoyl-[acyl-carrier protein] <=> trans-Dec-2-enoyl-[acp]. (3R)-3-Hydroxydecanoyl-[acyl-carrier protein] <=> trans-Dec-2-enoyl-[acp] + H2O (R04535, EC 4.2.1.59). Catalysed by 3-hydroxyacyl-[acyl-carrier protein] dehydratase / trans-2-decenoyl-[acyl-carrier protein] isomerase: MT1_2036; 3-hydroxyacyl-[acyl-carrier-protein] dehydratase: MT1_3332.
(16) trans-Dec-2-enoyl-[acp] <=> Decanoyl-[acp]. Decanoyl-[acp] + NAD+ <=> trans-Dec-2-enoyl-[acp] + NADH + H+ (R04961, EC 1.3.1.9). Catalysed by enoyl-[acyl-carrier protein] reductase I: MT1_2588. Alternatively: Decanoyl-[acp] + NADP+ <=> trans-Dec-2-enoyl-[acp] + NADPH + H+ (R04962, EC 1.3.1.10). Catalysed by enoyl-[acyl-carrier protein] reductase I: MT1_2588.
(17) Decanoyl-[acp] + Malonyl-[acyl-carrier protein] => 3-Oxododecanoyl-[acp]. Decanoyl-[acp] + Malonyl-[acyl-carrier protein] <=> 3-Oxododecanoyl-[acp] + CO2 + Acyl-carrier protein (R04963, EC 2.3.1.179, 2.3.1.41). Catalysed by 3-oxoacyl-[acyl-carrier-protein] synthase I: MT1_2035, MT1_4216; 3-oxoacyl-[acyl-carrier-protein] synthase II: MT1_3232, MT1_4219.
(18) 3-Oxododecanoyl-[acp] <=> (3R)-3-Hydroxydodecanoyl-[acyl-carrier protein]. (3R)-3-Hydroxydodecanoyl-[acyl-carrier protein] + NADP+ <=> 3-Oxododecanoyl-[acp] + NADPH + H+ (R04964, EC 1.1.1.100). Catalysed by 3-oxoacyl-[acyl-carrier protein] reductase: MT1_1413, MT1_2309, MT1_3003, MT1_3234, MT1_4218.
(19) (3R)-3-Hydroxydodecanoyl-[acyl-carrier protein] <=> trans-Dodec-2-enoyl-[acp]. (3R)-3-Hydroxydodecanoyl-[acyl-carrier protein] <=> trans-Dodec-2-enoyl-[acp] + H2O (R04965, EC 4.2.1.59). Catalysed by 3-hydroxyacyl-[acyl-carrier protein] dehydratase / trans-2-decenoyl-[acyl-carrier protein] isomerase: MT1_2036; 3-hydroxyacyl-[acyl-carrier-protein] dehydratase: MT1_3332.
(20) trans-Dodec-2-enoyl-[acp] <=> Dodecanoyl-[acyl-carrier protein]. Dodecanoyl-[acyl-carrier protein] + NAD+ <=> trans-Dodec-2-enoyl-[acp] + NADH + H+ (R04724, EC 1.3.1.9). Catalysed by enoyl-[acyl-carrier protein] reductase I: MT1_2588. Alternatively: Dodecanoyl-[acyl-carrier protein] + NADP+ <=> trans-Dodec-2-enoyl-[acp] + NADPH + H+ (R04725, EC 1.3.1.10). Catalysed by enoyl-[acyl-carrier protein] reductase I: MT1_2588.
(21) Dodecanoyl-[acyl-carrier protein] + Malonyl-[acyl-carrier protein] => 3-Oxotetradecanoyl-[acp]. Dodecanoyl-[acyl-carrier protein] + Malonyl-[acyl-carrier protein] <=> 3-Oxotetradecanoyl-[acp] + CO2 + Acyl-carrier protein (R04726, EC 2.3.1.179, 2.3.1.41). Catalysed by 3-oxoacyl-[acyl-carrier-protein] synthase I: MT1_2035, MT1_4216; 3-oxoacyl-[acyl-carrier-protein] synthase II: MT1_3232, MT1_4219.
(22) 3-Oxotetradecanoyl-[acp] <=> (3R)-3-Hydroxytetradecanoyl-[acyl-carrier protein]. (3R)-3-Hydroxytetradecanoyl-[acyl-carrier protein] + NADP+ <=> 3-Oxotetradecanoyl-[acp] + NADPH + H+ (R04566, EC 1.1.1.100). Catalysed by 3-oxoacyl-[acyl-carrier protein] reductase: MT1_1413, MT1_2309, MT1_3003, MT1_3234, MT1_4218.
(23) (3R)-3-Hydroxytetradecanoyl-[acyl-carrier protein] <=> trans-Tetradec-2-enoyl-[acp]. (3R)-3-Hydroxytetradecanoyl-[acyl-carrier protein] <=> trans-Tetradec-2-enoyl-[acp] + H2O (R04568, EC 4.2.1.59). Catalysed by 3-hydroxyacyl-[acyl-carrier protein] dehydratase / trans-2-decenoyl-[acyl-carrier protein] isomerase: MT1_2036; 3-hydroxyacyl-[acyl-carrier-protein] dehydratase: MT1_3332.
(24) trans-Tetradec-2-enoyl-[acp] <=> Tetradecanoyl-[acp]. Tetradecanoyl-[acp] + NAD+ <=> trans-Tetradec-2-enoyl-[acp] + NADH + H+ (R04966, EC 1.3.1.9). Catalysed by enoyl-[acyl-carrier protein] reductase I: MT1_2588. Alternatively: Tetradecanoyl-[acp] + NADP+ <=> trans-Tetradec-2-enoyl-[acp] + NADPH + H+ (R04967, EC 1.3.1.10). Catalysed by enoyl-[acyl-carrier protein] reductase I: MT1_2588.
(25) Tetradecanoyl-[acp] + Malonyl-[acyl-carrier protein] => 3-Oxohexadecanoyl-[acp]. Tetradecanoyl-[acp] + Malonyl-[acyl-carrier protein] <=> 3-Oxohexadecanoyl-[acp] + CO2 + Acyl-carrier protein (R04968, EC 2.3.1.179, 2.3.1.41). Catalysed by 3-oxoacyl-[acyl-carrier-protein] synthase I: MT1_2035, MT1_4216; 3-oxoacyl-[acyl-carrier-protein] synthase II: MT1_3232, MT1_4219.
(26) 3-Oxohexadecanoyl-[acp] <=> (3R)-3-Hydroxypalmitoyl-[acyl-carrier protein]. (3R)-3-Hydroxypalmitoyl-[acyl-carrier protein] + NADP+ <=> 3-Oxohexadecanoyl-[acp] + NADPH + H+ (R04543, EC 1.1.1.100). Catalysed by 3-oxoacyl-[acyl-carrier protein] reductase: MT1_1413, MT1_2309, MT1_3003, MT1_3234, MT1_4218.
(27) (3R)-3-Hydroxypalmitoyl-[acyl-carrier protein] <=> trans-Hexadec-2-enoyl-[acp]. (3R)-3-Hydroxypalmitoyl-[acyl-carrier protein] <=> trans-Hexadec-2-enoyl-[acp] + H2O (R04544, EC 4.2.1.59). Catalysed by 3-hydroxyacyl-[acyl-carrier protein] dehydratase / trans-2-decenoyl-[acyl-carrier protein] isomerase: MT1_2036; 3-hydroxyacyl-[acyl-carrier-protein] dehydratase: MT1_3332.
(28) trans-Hexadec-2-enoyl-[acp] <=> Hexadecanoyl-[acp]. Hexadecanoyl-[acp] + NAD+ <=> trans-Hexadec-2-enoyl-[acp] + NADH + H+ (R04969, EC 1.3.1.9). Catalysed by enoyl-[acyl-carrier protein] reductase I: MT1_2588. Alternatively: Hexadecanoyl-[acp] + NADP+ <=> trans-Hexadec-2-enoyl-[acp] + NADPH + H+ (R04970, EC 1.3.1.10). Catalysed by enoyl-[acyl-carrier protein] reductase I: MT1_2588.

## Fatty acid biosynthesis, initiation (module M00082, partly present)
(1) Acetyl-CoA <=> Malonyl-CoA. ATP + Acetyl-CoA + HCO3- <=> ADP + Orthophosphate + Malonyl-CoA (R00742, EC 6.4.1.2). Catalysed by acetyl-CoA carboxylase, biotin carboxylase subunit: MT1_1327; acetyl-CoA carboxylase carboxyl transferase subunit alpha: MT1_3327; acetyl-CoA carboxylase carboxyl transferase subunit beta: MT1_1936; acetyl-CoA carboxylase biotin carboxyl carrier protein: MT1_1328.
(2) Malonyl-CoA => Malonyl-[acyl-carrier protein]. Malonyl-CoA + Acyl-carrier protein <=> CoA + Malonyl-[acyl-carrier protein] (R01626, EC 2.3.1.39). Catalysed by [acyl-carrier-protein] S-malonyltransferase: MT1_3235.
(3) From the substrate of step 1: Acetyl-CoA => Acetyl-[acyl-carrier protein]. Reaction R01624. No gene is listed for this step.
(4) Acetyl-[acyl-carrier protein] + Malonyl-[acyl-carrier protein] => Acetoacetyl-[acp]. Reaction R04355 (MT1_2035, MT1_4216, MT1_3232, MT1_4219), as in step 1 of module M00083.

## Further reactions
- Hexadecanoic acid => Palmitoyl-CoA. ATP + Hexadecanoic acid + CoA <=> AMP + Palmitoyl-CoA + Diphosphate (R01280, EC 6.2.1.3). Catalysed by long-chain-fatty-acid---CoA ligase: MT1_1488, MT1_1489.
- Acyl-[acyl-carrier protein] + Malonyl-[acyl-carrier protein] => 3-Oxoacyl-[acyl-carrier protein]. Acyl-[acyl-carrier protein] + Malonyl-[acyl-carrier protein] <=> 3-Oxoacyl-[acyl-carrier protein] + CO2 + Acyl-carrier protein (R02768, EC 2.3.1.179, 2.3.1.41). Catalysed by 3-oxoacyl-[acyl-carrier-protein] synthase I: MT1_2035, MT1_4216; 3-oxoacyl-[acyl-carrier-protein] synthase II: MT1_3232, MT1_4219.
- 3-Oxoacyl-[acyl-carrier protein] <=> (3R)-3-Hydroxyacyl-[acyl-carrier protein]. (3R)-3-Hydroxyacyl-[acyl-carrier protein] + NADP+ <=> 3-Oxoacyl-[acyl-carrier protein] + NADPH + H+ (R02767, EC 1.1.1.100). Catalysed by 3-oxoacyl-[acyl-carrier protein] reductase: MT1_1413, MT1_2309, MT1_3003, MT1_3234, MT1_4218.
- (3R)-3-Hydroxyacyl-[acyl-carrier protein] <=> trans-2,3-Dehydroacyl-[acyl-carrier protein]. (3R)-3-Hydroxyacyl-[acyl-carrier protein] <=> trans-2,3-Dehydroacyl-[acyl-carrier protein] + H2O (R10208, EC 4.2.1.59). Catalysed by 3-hydroxyacyl-[acyl-carrier protein] dehydratase / trans-2-decenoyl-[acyl-carrier protein] isomerase: MT1_2036; 3-hydroxyacyl-[acyl-carrier-protein] dehydratase: MT1_3332.
- trans-2,3-Dehydroacyl-[acyl-carrier protein] <=> Acyl-[acyl-carrier protein]. Acyl-[acyl-carrier protein] + NAD+ <=> trans-2,3-Dehydroacyl-[acyl-carrier protein] + NADH + H+ (R01403, EC 1.3.1.9). Catalysed by enoyl-[acyl-carrier protein] reductase I: MT1_2588.
- trans-2,3-Dehydroacyl-[acyl-carrier protein] <=> Acyl-[acyl-carrier protein]. Acyl-[acyl-carrier protein] + NADP+ <=> trans-2,3-Dehydroacyl-[acyl-carrier protein] + NADPH + H+ (R01404, EC 1.3.1.10). Catalysed by enoyl-[acyl-carrier protein] reductase I: MT1_2588.
- Hexadecanoyl-[acp] + Malonyl-[acyl-carrier protein] => 3-Oxostearoyl-[acp]. Hexadecanoyl-[acp] + Malonyl-[acyl-carrier protein] <=> 3-Oxostearoyl-[acp] + Acyl-carrier protein + CO2 (R07762, EC 2.3.1.179, 2.3.1.41). Catalysed by 3-oxoacyl-[acyl-carrier-protein] synthase I: MT1_2035, MT1_4216; 3-oxoacyl-[acyl-carrier-protein] synthase II: MT1_3232, MT1_4219.
- 3-Oxostearoyl-[acp] <=> (3R)-3-Hydroxyoctadecanoyl-[acyl-carrier protein]. 3-Oxostearoyl-[acp] + NADPH + H+ <=> (3R)-3-Hydroxyoctadecanoyl-[acyl-carrier protein] + NADP+ (R07763, EC 1.1.1.100). Catalysed by 3-oxoacyl-[acyl-carrier protein] reductase: MT1_1413, MT1_2309, MT1_3003, MT1_3234, MT1_4218.
- (3R)-3-Hydroxyoctadecanoyl-[acyl-carrier protein] <=> (2E)-Octadecenoyl-[acp]. (3R)-3-Hydroxyoctadecanoyl-[acyl-carrier protein] <=> (2E)-Octadecenoyl-[acp] + H2O (R07764, EC 2.3.1.-, 4.2.1.-). Catalysed by 3-hydroxyacyl-[acyl-carrier-protein] dehydratase: MT1_3332.
- (2E)-Octadecenoyl-[acp] <=> Octadecanoyl-[acyl-carrier protein]. (2E)-Octadecenoyl-[acp] + NADH + H+ <=> Octadecanoyl-[acyl-carrier protein] + NAD+ (R07765, EC 1.3.1.9). Catalysed by enoyl-[acyl-carrier protein] reductase I: MT1_2588.
- trans-Dec-2-enoyl-[acp] <=> cis-Dec-3-enoyl-[acp] (R07639, EC 5.3.3.14). Catalysed by 3-hydroxyacyl-[acyl-carrier protein] dehydratase / trans-2-decenoyl-[acyl-carrier protein] isomerase: MT1_2036.
- Long-chain fatty acid => Long-chain acyl-CoA. ATP + Long-chain fatty acid + CoA <=> AMP + Diphosphate + Long-chain acyl-CoA (R00390, EC 6.2.1.3). Catalysed by long-chain-fatty-acid---CoA ligase: MT1_1488, MT1_1489.

## Other genes on the map
- MT1_2214: acyl carrier protein [K02078]
- MT1_3233: acyl carrier protein [K02078]
- MT1_4203: acyl carrier protein [K02078]
- MT1_4204: acyl carrier protein [K02078]

## Modules complete in this genome
- beta-Oxidation, acyl-CoA synthesis (M00086)
- Fatty acid biosynthesis, elongation (M00083)
